Isoquinoline alkaloid biosynthesis in Ketogulonicigenium vulgare (strain Y25)
Subsystem of Path2Models BMID000000141904, a genome-scale metabolic model of Ketogulonicigenium vulgare (strain Y25). It holds 3 reactions and 6 genes.
The model assigns no subsystems; reactions are grouped by the KEGG pathway of their KEGG reaction, so a group may be only a fragment of its pathway. Arrows are two-way because the pipeline did not curate directions.

reaction | equation | compartment | EC | gene rule | PMID
4-(2-Aminoethyl)-1,2-benzenediol:oxygen oxidoreductase(deaminating)(flavin-containing) | H2O + dopamine + dioxygen <-> 3,4-dihydroxyphenylacetaldehyde + NH4(+) + hydrogen peroxide | intracellular | 1.4.3.21, 1.4.3.4, 1.4.3.6, 1.4.9.2 | EIO_2949 | -
L-Tyrosine:oxygen oxidoreductase (deaminating) | H(+) + H2O + dioxygen + L-tyrosine zwitterion <-> H(+) + NH4(+) + 3-(4-hydroxyphenyl)pyruvate + hydrogen peroxide | intracellular | 1.4.3.2 | EIO_0503 or EIO_0914 or EIO_1187 or EIO_1890 or EIO_2209 | -
L-tyrosine:2-oxoglutarate aminotransferase | 2-oxoglutarate + L-tyrosine zwitterion <-> 3-(4-hydroxyphenyl)pyruvate + L-glutamate | intracellular | 2.6.1.1, 2.6.1.5, 2.6.1.57, 2.6.1.9 | EIO_1187 or EIO_1890 or EIO_0914 or EIO_2209 or EIO_0503 | -

Genes: EIO_2949, EIO_1187, EIO_1890, EIO_0914, EIO_2209, EIO_0503